Pyrimidine catabolism in Bifidobacterium breve DSM 20213 = JCM 1192
Subsystem of Bifidobacterium breve DSM 20213 (Lishijiagg/GEM_for_AI_training), a genome-scale metabolic model of Bifidobacterium breve DSM 20213 = JCM 1192. It holds 5 reactions and 5 genes.
The model file names no subsystems; reactions are grouped by the subsystem or pathway that their identifiers have in BiGG, VMH, KEGG or MetaCyc, so a group may be only a fragment of its pathway.

reaction | equation | compartment | EC | gene rule | PMID
5, 6-Dihydrouracil:NAD+ Oxidoreductase | 5,6-dihydrouracil + NAD+ -> H+ + NADH + Uracil | cytosol | - | BBBR_RS06140 [WP_003830617.1] | -
5-Methylcytosine aminohydrolase | 5-Methylcytosine + H+ + H2O -> Ammonium + Thymine | cytosol | - | BBBR_RS07155 [WP_003830304.1] or BBBR_RS07155 | -
5, 6-Dihydrothymine:NAD+ Oxidoreductase | H+ + NADH + Thymine -> 5,6-dihydrothymine + NAD+ | cytosol | 1.3.1.1 | BBBR_RS06140 [WP_003830617.1] | -
DCTP aminohydrolase (dUMP-forming) | DCTP + 2 H2O -> DUMP + Ammonium + Diphosphate | cytosol | - | BBBR_RS04290 [WP_003829229.1] or BBBR_RS04290 | -
NAD dependent dihydoorotic acid dehydrogenase | (S)-dihydroorotate + NAD+ -> H+ + NADH + Orotate | cytosol | - | 518634.7.1002_10.peg or 518634.7.1003_11.peg | -

Genes: BBBR_RS06140, BBBR_RS07155, BBBR_RS04290, 518634.7.1002_10.peg, 518634.7.1003_11.peg